Geraniol degradation in Lacticaseibacillus paracasei subsp. paracasei Lpp230
Subsystem of Lactobacillus paracasei subsp. paracasei Lpp230 (Tjmoutinho/Lactobacillus), a genome-scale metabolic model of Lacticaseibacillus paracasei subsp. paracasei Lpp230. It holds 3 reactions and 1 gene.
The model file names no subsystems; reactions are grouped by the subsystem or pathway that their identifiers have in BiGG, VMH, KEGG or MetaCyc, so a group may be only a fragment of its pathway.

1. rxn07875, EC 1.2.1.-, 1.2.1.86
   H2O + NAD + Geranial <=> NADH + 2 H+ + Geranic acid  (cytosol)
   Genes: 1256219_._3_._peg_._2665

2. rxn07876, EC 1.2.1.-
   H2O + NAD + (R)-(+)-Citronellal <=> NADH + 2 H+ + Citronellate  (cytosol)
   Genes: 1256219_._3_._peg_._2665

3. rxn07885, EC 1.2.1.-
   H2O + NAD + (S)-(-)-Citronellal <=> NADH + 2 H+ + Citronellate  (cytosol)
   Genes: 1256219_._3_._peg_._2665